Path2Models BMID000000140880: Alanine, aspartate and glutamate metabolism
Organism: Pelobacter propionicus (strain DSM 2379)
29 reactions and 54 genes.
The model assigns no subsystems; reactions are grouped by the KEGG pathway of their KEGG reaction, so a group may be only a fragment of its pathway. Arrows are two-way because the pipeline did not curate directions.

reaction | equation | compartment | EC | gene rule | PMID
MNXR55597_i: 5-phosphoribosylamine:diphosphate phospho-alpha-D-ribosyltransferase (glutamate-amidating) | H2O + L-glutamine zwitterion + 5-phosphoribosyl diphosphate <-> diphosphate(3-) + 5-phosphonato-D-ribosylaminium(1-) + L-glutamate | intracellular | 2.4.2.14 | Ppro_1153 or MetaCyc_GHL0_1165_MONOMER | -
MNXR33037_i: hydrogen-carbonate:L-glutamine amido-ligase (ADP-forming, carbamate-phosphorylating) | H2O + 2 ATP + L-glutamine zwitterion + bicarbonate <-> 2 H(+) + carbamoyl phosphate(2-) + 2 ADP + L-glutamate + phosphate | intracellular | 6.3.5.5 | Ppro_2524 or Ppro_2527 or MetaCyc_GHL0_2564_MONOMER or MetaCyc_GHL0_2567_MONOMER | -
MNXR856_i: carbamoyl-phosphate:L-aspartate carbamoyltransferase | H(+) + N-carbamoyl-L-aspartate(2-) + phosphate <-> carbamoyl phosphate(2-) + L-aspartate(1-) | intracellular | 2.1.3.2 | Ppro_2529 or MetaCyc_GHL0_2569_MONOMER | -
MNXR54990_i: IMP:L-aspartate ligase (GDP-forming) | H(+) + IMP(2-) + L-aspartate(1-) + GTP <-> 2 H(+) + GDP(2-) + N(6)-(1,2-dicarboxylatoethyl)-AMP(4-) + phosphate | intracellular | 6.3.4.4 | Ppro_0518 or MetaCyc_GHL0_522_MONOMER | -
MNXR514_i: N6-(1,2-dicarboxyethyl)AMP AMP-lyase (fumarate-forming) | AMP + fumarate(2-) <-> N(6)-(1,2-dicarboxylatoethyl)-AMP(4-) | intracellular | 4.3.2.2 | Ppro_1145 or MetaCyc_GHL0_1157_MONOMER | -
MNXR33036_i: L-aspartate:L-glutamine amido-ligase (AMP-forming) | H2O + ATP + L-glutamine zwitterion + L-aspartate(1-) <-> H(+) + diphosphate(3-) + AMP + L-asparagine zwitterion + L-glutamate | intracellular | 6.3.5.4 | Ppro_0050 or Ppro_2466 or Ppro_2871 or Ppro_0729 or Ppro_2160 or Ppro_2830 or MetaCyc_GHL0_50_MONOMER or MetaCyc_GHL0_2506_MONOMER or MetaCyc_GHL0_2920_MONOMER | -
MNXR844_i: L-aspartate:ammonia ligase (AMP-forming) | H(+) + diphosphate(3-) + AMP + L-asparagine zwitterion <-> NH4(+) + ATP + L-aspartate(1-) | intracellular | 6.3.1.1, 6.3.5.4 | Ppro_0050 or Ppro_2466 or Ppro_2871 or MetaCyc_GHL0_50_MONOMER or MetaCyc_GHL0_2506_MONOMER or MetaCyc_GHL0_2920_MONOMER | -
MNXR863_i: L-Aspartic acid:oxygen oxidoreductase (deaminating) | H2O + dioxygen + L-aspartate(1-) <-> NH4(+) + hydrogen peroxide + oxaloacetate | intracellular | 1.4.3.15, 1.4.3.16, 1.4.3.2 | Ppro_1736 | -
MNXR869_i: L-Aspartate ammonia-lyase | NH4(+) + fumarate(2-) <-> L-aspartate(1-) | intracellular | 3.5.1.38, 4.3.1.1 | Ppro_0550 or Ppro_1493 or MetaCyc_GHL0_554_MONOMER or MetaCyc_GHL0_1519_MONOMER | -
MNXR32641_i: L-Aspartate:2-oxoglutarate aminotransferase | oxaloacetate + L-glutamate <-> 2-oxoglutarate + L-aspartate(1-) | intracellular | 2.6.1.1 | Ppro_1046 or Ppro_2189 or MetaCyc_GHL0_968_MONOMER or MetaCyc_GHL0_1057_MONOMER | -
MNXR31609_i: L-Glutamate:NADP+ oxidoreductase (transaminating) | H(+) + 2-oxoglutarate + L-glutamine zwitterion + NADPH <-> NADP(+) + 2 L-glutamate | intracellular | 1.4.1.13 | Ppro_0729 or Ppro_2160 or Ppro_2830 or Ppro_1046 or Ppro_1713 or Ppro_2189 or Ppro_3497 or Ppro_0050 or Ppro_2466 or Ppro_2871 or MetaCyc_GHL0_2195_MONOMER | -
MNXR31608_i: L-glutamate:NAD+ oxidoreductase (transaminating) | H(+) + NADH(2-) + 2-oxoglutarate + L-glutamine zwitterion <-> NAD(+) + 2 L-glutamate | intracellular | 1.4.1.14 | Ppro_0729 or Ppro_2160 or Ppro_2830 or Ppro_1046 or Ppro_1713 or Ppro_2189 or Ppro_3497 or Ppro_0050 or Ppro_2466 or Ppro_2871 or MetaCyc_GHL0_2195_MONOMER | -
MNXR32818_i: L-glutamate:NAD+ oxidoreductase (deaminating) | H2O + NAD(+) + L-glutamate <-> H(+) + NADH(2-) + NH4(+) + 2-oxoglutarate | intracellular | 1.4.1.2, 1.4.1.3, 1.4.1.4 | Ppro_1713 or Ppro_3497 or Ppro_0729 or Ppro_1046 or Ppro_2160 or Ppro_2189 or Ppro_2830 | -
MNXR33333_i: L-Glutamate:NADP+ oxidoreductase (deaminating) | H2O + NADP(+) + L-glutamate <-> H(+) + NH4(+) + 2-oxoglutarate + NADPH | intracellular | 1.4.1.13, 1.4.1.2, 1.4.1.3, 1.4.1.4 | Ppro_1713 or Ppro_3497 or Ppro_0729 or Ppro_1046 or Ppro_2160 or Ppro_2189 or Ppro_2830 or MetaCyc_GHL0_2195_MONOMER or MetaCyc_GHL0_3555_MONOMER | -
MNXR30569_i: 4-aminobutanoate:2-oxoglutarate aminotransferase | 4-oxobutanoate + L-glutamate <-> 4-aminobutanoate + 2-oxoglutarate | intracellular | 2.6.1.19 | Ppro_0566 or MetaCyc_GHL0_570_MONOMER | -
MNXR31600_i: L-glutamate 1-carboxy-lyase (4-aminobutanoate-forming) | H(+) + L-glutamate <-> CO(2) + 4-aminobutanoate | intracellular | 4.1.1.15, 4.1.1.19 | Ppro_0931 | -
MNXR22781_i: 4-aminobutyrate transaminase (pyruvate dependent) | 4-oxobutanoate + L-alanine zwitterion <-> 4-aminobutanoate + pyruvate | intracellular | 2.6.1.-, 2.6.1.96 | Ppro_0566 | -
MNXR32635_i: L-Alanine:2-oxoglutarate aminotransferase | pyruvate + L-glutamate <-> 2-oxoglutarate + L-alanine zwitterion | intracellular | 2.6.1.2 | Ppro_1046 or Ppro_2189 | -
MNXR6370_i: Carbon-dioxide:ammonia ligase (ADP-forming,carbamate-phosphorylating) | 3 H(+) + carbamoyl phosphate(2-) + 2 ADP + phosphate <-> CO(2) + NH4(+) + H2O + 2 ATP | intracellular | 6.3.4.16 | MetaCyc_GHL0_2564_MONOMER | -
MNXR32767_i: L-Glutamate:ammonia ligase (ADP-forming) | H(+) + L-glutamine zwitterion + ADP + phosphate <-> NH4(+) + ATP + L-glutamate | intracellular | 6.3.1.2 | Ppro_1681 or Ppro_1682 or MetaCyc_GHL0_1708_MONOMER or MetaCyc_GHL0_1707_MONOMER | -
MNXR32068_i: (S)-1-pyrroline-5-carboxylate:NAD+ oxidoreductase | 2 H2O + (S)-1-pyrroline-5-carboxylate + NAD(+) <-> H(+) + NADH(2-) + L-glutamate | intracellular | 1.5.1.-, 1.5.1.12 | Ppro_0074 | -
MNXR32829_i: (S)-1-pyrroline-5-carboxylate:NADP+ oxidoreductase | 2 H2O + (S)-1-pyrroline-5-carboxylate + NADP(+) <-> H(+) + NADPH + L-glutamate | intracellular | 1.5.1.12 | Ppro_0074 or MetaCyc_GHL0_74_MONOMER | -
MNXR37162_i: L-glutamine:D-fructose-6-phosphate isomerase (deaminating) | L-glutamine zwitterion + beta-D-fructofuranose 6-phosphate(2-) <-> 2-ammonio-2-deoxy-D-glucopyranose 6-phosphate(1-) + L-glutamate | intracellular | 2.6.1.16 | Ppro_0093 or Ppro_0957 or MetaCyc_GHL0_93_MONOMER | -
MNXR32746_i: L-Glutamine amidohydrolase | H2O + L-glutamine zwitterion <-> NH4(+) + L-glutamate | intracellular | 1.4.1.13, 1.4.7.1, 3.5.1.2, 3.5.1.38, 4.3.3.6, 6.3.5.4, 6.3.5.5 | Ppro_1681 or Ppro_1682 or MetaCyc_GHL0_50_MONOMER or MetaCyc_GHL0_2195_MONOMER or MetaCyc_GHL0_2196_MONOMER or MetaCyc_GHL0_2506_MONOMER or MetaCyc_GHL0_2564_MONOMER or MetaCyc_GHL0_2920_MONOMER or MetaCyc_GHL0_739_MONOMER or MetaCyc_GHL0_2567_MONOMER | -
MNXR842_i: L-Asparagine amidohydrolase | NH4(+) + L-aspartate(1-) <-> L-asparagine zwitterion + H2O | intracellular | 3.5.1.1, 3.5.1.38, 3.5.5.4 | Ppro_0050 or Ppro_2466 or Ppro_2871 | -
MNXR4909_i: Succinate-semialdehyde:NAD+ oxidoreductase | 2 H(+) + NADH(2-) + succinate(2-) <-> 4-oxobutanoate + H2O + NAD(+) | intracellular | 1.2.1.16, 1.2.1.24 | Ppro_2886 | -
MNXR4910_i: Succinate-semialdehyde:NADP+ oxidoreductase | 2 H(+) + succinate(2-) + NADPH <-> 4-oxobutanoate + H2O + NADP(+) | intracellular | 1.2.1.16, 1.2.1.79 | Ppro_2886 or MetaCyc_GHL0_2935_MONOMER | -
MNXR783_i: L-Citrulline:L-aspartate ligase (AMP-forming) | H(+) + diphosphate(3-) + AMP + (N(omega)-L-arginino)succinate(1-) <-> L-citrulline zwitterion + ATP + L-aspartate(1-) | intracellular | 6.3.4.5 | Ppro_3171 or MetaCyc_GHL0_3228_MONOMER | -
MNXR782_i: 2-(Nomega-L-arginino)succinate arginine-lyase (fumarate-forming) | L-argininium(1+) + fumarate(2-) <-> (N(omega)-L-arginino)succinate(1-) | intracellular | 4.3.2.1 | Ppro_3168 or MetaCyc_GHL0_3225_MONOMER | -

Genes: Ppro_1153, MetaCyc_GHL0_1165_MONOMER, Ppro_1145, MetaCyc_GHL0_1157_MONOMER, Ppro_0518, MetaCyc_GHL0_522_MONOMER, Ppro_2524, Ppro_2527, MetaCyc_GHL0_2564_MONOMER, MetaCyc_GHL0_2567_MONOMER, Ppro_2529, MetaCyc_GHL0_2569_MONOMER, Ppro_0050, Ppro_2466, Ppro_2871, Ppro_0729, Ppro_2160, Ppro_2830, MetaCyc_GHL0_50_MONOMER, MetaCyc_GHL0_2506_MONOMER, MetaCyc_GHL0_2920_MONOMER, Ppro_1736, Ppro_1046, Ppro_2189, MetaCyc_GHL0_968_MONOMER, MetaCyc_GHL0_1057_MONOMER, Ppro_3171, MetaCyc_GHL0_3228_MONOMER, Ppro_0550, Ppro_1493, MetaCyc_GHL0_554_MONOMER, MetaCyc_GHL0_1519_MONOMER, Ppro_3168, MetaCyc_GHL0_3225_MONOMER, Ppro_2886, MetaCyc_GHL0_2935_MONOMER, Ppro_1713, Ppro_3497, MetaCyc_GHL0_2195_MONOMER, MetaCyc_GHL0_3555_MONOMER, Ppro_0566, MetaCyc_GHL0_570_MONOMER, Ppro_0931, Ppro_1681, Ppro_1682, MetaCyc_GHL0_1708_MONOMER, MetaCyc_GHL0_1707_MONOMER, Ppro_0074, MetaCyc_GHL0_74_MONOMER, Ppro_0093, Ppro_0957, MetaCyc_GHL0_93_MONOMER, MetaCyc_GHL0_2196_MONOMER, MetaCyc_GHL0_739_MONOMER